blankName (saracardoso/Metabolic_Models): Lysine metabolism
Organism: Homo sapiens
37 reactions and 46 genes.

1. MAR04239, EC 1.2.4.2
   2-oxoadipate + CoA + NAD+ -> CO2 + glutaryl-CoA + NADH  (mitochondria)
   Genes: DLD and OGDH and DLST
   Evidence: PMID 10676873
   Rhea 30796, 30795; KEGG R01933; MetaNetX MNXR94818 Closed in the default model.

2. Acyl Coenzyme A Dehydrogenase for Glutaryl Coenzyme A, Forming Trans-Delta-2-Glutaryl Coenzyme A (MAR11513)
   FAD + glutaryl-CoA -> FADH2 + Trans-Delta-2-Glutaryl Coenzyme A  (mitochondria)
   Evidence: PMID 16573641, 18348873, 16111821

3. Acyl Coenzyme A Dehydrogenase for Glutaryl Coenzyme A, Forming 3-Hydroxy-Glutaryl Coenzyme A (MAR11514)
   H2O + Trans-Delta-2-Glutaryl Coenzyme A -> 3-Hydroxy-Glutaryl Coenzyme A  (mitochondria)
   Evidence: PMID 16573641, 18348873, 16111821

4. Formation of 3-Hydroxy-Glutarate (MAR11515)
   H2O + 3-Hydroxy-Glutaryl Coenzyme A -> CoA + H+ + 3-Hydroxy-Glutarate  (mitochondria)
   Evidence: PMID 16573641, 18348873, 16111821

5. Formation of Glutaconyl Coenzyme A (MAR11520)
   FAD + glutaryl-CoA -> FADH2 + Glutaconyl Coenzyme A  (mitochondria)
   Evidence: PMID 16573641, 18348873, 16111821, 15922108 Closed in the default model.

6. Formation of Glutaconic Acid (MAR11521)
   H2O + Glutaconyl Coenzyme A -> CoA + H+ + Glutaconate  (mitochondria)
   Evidence: PMID 16573641, 18348873, 16111821, 15922108 Closed in the default model.

7. MAR04596, EC 2.6.1.39
   2-oxoadipate + glutamate -> AKG + L-2-aminoadipate  (cytosol)
   Genes: AADAT
   Evidence: PMID 8087205
   KEGG R01939; MetaNetX MNXR95160 Closed in the default model.

8. MAR06979, EC 1.14.11.8
   AKG + N6,N6,N6-trimethyl-L-lysine + O2 -> 3-hydroxy-N6,N6,N6-trimethyl-L-lysine + CO2 + succinate  (cytosol)
   Genes: TMLHE
   KEGG R03451; MetaNetX MNXR108181

9. MAR06980, EC 2.1.2.1
   3-hydroxy-N6,N6,N6-trimethyl-L-lysine + H+ -> 4-trimethylammoniobutanal + glycine  (cytosol)
   Genes: SHMT2
   MetaNetX MNXR100143

10. MAR06981, EC 1.2.1.47
   4-trimethylammoniobutanal + H2O + NAD+ -> gamma-butyrobetaine + 2 H+ + NADH  (cytosol)
   Genes: ALDH9A1
   KEGG R03283; MetaNetX MNXR108074

11. MAR06982, EC 1.4.11.1
   AKG + gamma-butyrobetaine + O2 -> CO2 + L-carnitine + succinate  (cytosol)
   Genes: BBOX1
   KEGG R02397; MetaNetX MNXR96215 Closed in the default model.

12. MAR04599, EC 1.2.4.2
   2-oxoadipate + H+ + lipoamide -> CO2 + S-glutaryldihydrolipoamide  (mitochondria)
   Genes: OGDH or DHTKD1 or OGDHL
   Evidence: PMID 10676873
   KEGG R01940; MetaNetX MNXR102246, MNXR107241

13. MAR06415, EC 2.3.1.61
   CoA + S-glutaryldihydrolipoamide -> dihydrolipoamide + glutaryl-CoA  (mitochondria)
   Genes: DLST
   Evidence: PMID 9620315
   KEGG R02571; MetaNetX MNXR100213, MNXR107586

14. MAR04740, EC 1.14.17.1
   1-piperideine-6-carboxylate + H+ + H2O -> 2-aminoadipate 6-semialdehyde  (cytosol)
   Evidence: PMID 3443096, 3443096, 7759508, 7759508, 9763470, 3443096, 7759508, 3443096, 9763470, 7759508, 3443096, 9763470, 7759508, 9763470, 3443096, 9763470, 7759508, 3443096, 3443096, 9763470, 7759508, 9763470, 7759508, 3443096, 9763470, 7759508, 3443096, 9763470, 7759508, 9763470
   KEGG R02317; MetaNetX MNXR95152 Closed in the default model.

15. MAR04737, EC 1.2.1.31
   2-aminoadipate 6-semialdehyde + H2O + NAD+ -> 2 H+ + L-2-aminoadipate + NADH  (cytosol)
   Genes: ALDH7A1
   Evidence: PMID 2160277
   KEGG R03102; MetaNetX MNXR95158

16. MAR08017
   H2O + lysine + O2 -> 6-amino-2-oxohexanoate + H+ + H2O2 + NH3  (peroxisome)
   KEGG R00447; MetaNetX MNXR101262

17. MAR08018
   6-amino-2-oxohexanoate -> delta1-piperideine-2-carboxylate + H2O  (peroxisome)
   KEGG R04175; MetaNetX MNXR95853

18. MAR08019
   delta1-piperideine-2-carboxylate + H+ + NADH -> L-pipecolate + NAD+  (peroxisome)
   KEGG R02201; MetaNetX MNXR94712

19. MAR08021, EC 1.5.3.1, 1.5.3.7
   L-pipecolate + O2 -> 1-piperideine-6-carboxylate + H+ + H2O2  (peroxisome)
   Genes: PIPOX
   KEGG R02204; MetaNetX MNXR101132 Closed in the default model.

20. MAR08025, EC 2.1.1.43
   [protein]-L-lysine + SAM -> H+ + histone-N6-methyl-L-lysine + SAH  (nucleus)
   Genes: (KMT2C and KMT2B) or (KMT2C and KMT2D) or KMT2E or SETD1A or SUV39H1 or DOT1L or EZH2 or EZH1 or NSD2 or KMT5B or ASH1L or KMT2A or KMT5C or SETDB2 or SETD1B or SETDB1 or SETD7 or NSD3 or SUV39H2 or NSD1 or SETMAR or EHMT1 or SETD2 or KMT5A or EHMT2
   MetaNetX MNXR101259

21. MAR08026, EC 2.1.1.43
   histone-N6-methyl-L-lysine + SAM -> [protein]-N6,N6-dimethyl-L-lysine + H+ + SAH  (nucleus)
   Genes: (KMT2C and KMT2B) or (KMT2C and KMT2D) or KMT2E or SETD1A or SUV39H1 or DOT1L or EZH2 or EZH1 or NSD2 or KMT5B or ASH1L or KMT2A or KMT5C or SETDB2 or SETD1B or SETDB1 or SETD7 or NSD3 or SUV39H2 or NSD1 or SETMAR or EHMT1 or SETD2 or KMT5A or EHMT2
   MetaNetX MNXR101260

22. MAR08027, EC 2.1.1.43
   [protein]-N6,N6-dimethyl-L-lysine + SAM -> [protein]-N6,N6,N6-trimethyl-L-lysine + H+ + SAH  (nucleus)
   Genes: (KMT2C and KMT2B) or (KMT2C and KMT2D) or KMT2E or SETD1A or SUV39H1 or DOT1L or EZH2 or EZH1 or NSD2 or KMT5B or ASH1L or KMT2A or KMT5C or SETDB2 or SETD1B or SETDB1 or SETD7 or NSD3 or SUV39H2 or NSD1 or SETMAR or EHMT1 or SETD2 or KMT5A or EHMT2
   KEGG R04867; MetaNetX MNXR101261

23. MAR08029, EC 3.4.21.89, 3.4.-.-
   [protein]-N6,N6,N6-trimethyl-L-lysine + H2O -> H+ + N6,N6,N6-trimethyl-L-lysine + [protein]  (endoplasmic reticulum)
   Genes: SPCS1 and SPCS2 and SPCS3 and SEC11A and SEC11C
   MetaNetX MNXR103039

24. Hydroxylation of 2-Oxoadipate (MAR09935), EC 1.1.1.172
   2-oxoadipate + H+ + NADH -> NAD+ + 2-Hydroxyadipic Acid  (cytosol)
   Evidence: PMID 21962087 Closed in the default model.

25. Hydrolysis of Acetyl-Lysine (MAR09952), EC 3.5.1.17
   H2O + Acetyl-L-Lysine -> acetate + lysine  (cytosol)
   Evidence: PMID 21962087 Closed in the default model.

26. MAR06974
   [protein] + lysine -> [protein]-L-lysine + H2O  (cytosol)

27. MAR06975, EC 2.1.1.43
   [protein]-L-lysine + SAM -> [protein]-N6-methyl-L-lysine + H+ + SAH  (cytosol)
   Genes: (KMT2C and KMT2B) or (KMT2C and KMT2D) or KMT2E or SETD1A or SUV39H1 or DOT1L or NSD2 or KMT5B or ASH1L or KMT2A or KMT5C or SETDB2 or SETD1B or SETDB1 or SETD7 or NSD3 or SUV39H2 or NSD1 or SETMAR or EHMT1 or SETD2 or KMT5A or SMYD3 or EHMT2
   KEGG R03875; MetaNetX MNXR108494

28. MAR06976, EC 2.1.1.43
   [protein]-N6-methyl-L-lysine + SAM -> [protein]-N6,N6-dimethyl-L-lysine + H+ + SAH  (cytosol)
   Genes: (KMT2C and KMT2B) or (KMT2C and KMT2D) or KMT2E or SETD1A or SUV39H1 or DOT1L or NSD2 or KMT5B or ASH1L or KMT2A or KMT5C or SETDB2 or SETD1B or SETDB1 or SETD7 or NSD3 or SUV39H2 or NSD1 or SETMAR or EHMT1 or SETD2 or KMT5A or SMYD3 or EHMT2
   KEGG R04866; MetaNetX MNXR109175

29. MAR06977, EC 2.1.1.43
   [protein]-N6,N6-dimethyl-L-lysine + SAM -> [protein]-N6,N6,N6-trimethyl-L-lysine + H+ + SAH  (cytosol)
   Genes: (KMT2C and KMT2B) or (KMT2C and KMT2D) or KMT2E or SETD1A or SUV39H1 or DOT1L or NSD2 or KMT5B or ASH1L or KMT2A or KMT5C or SETDB2 or SETD1B or SETDB1 or SETD7 or NSD3 or SUV39H2 or NSD1 or SETMAR or EHMT1 or SETD2 or KMT5A or SMYD3 or EHMT2
   KEGG R04867; MetaNetX MNXR109176

30. MAR06978, EC 3.4.21.89, 3.4.-.-
   [protein]-N6,N6,N6-trimethyl-L-lysine + H2O -> [protein] + H+ + N6,N6,N6-trimethyl-L-lysine  (cytosol)
   Genes: SPCS1 and SPCS2 and SPCS3 and SEC11A and SEC11C
   KEGG R04313; MetaNetX MNXR108803

31. Formation of Homocitrulline (MAR09940), EC 2.1.3.8
   carbamoyl-phosphate + lysine <-> H+ + Pi + Homocitrulline  (cytosol)
   Evidence: PMID 21962087

32. Acetylation of Lysine (MAR10358)
   acetyl-CoA + lysine -> CoA + H+ + Acetyl-L-Lysine  (mitochondria)
   Evidence: PMID 21962087 Closed in the default model.

33. MAR04288, EC 1.5.1.8
   AKG + H+ + lysine + NADPH -> H2O + NADP+ + saccharopine  (mitochondria)
   Genes: AASS
   KEGG R00716; MetaNetX MNXR104238 Closed in the default model.

34. MAR04667, EC 1.5.1.9
   H2O + NAD+ + saccharopine -> 2-aminoadipate 6-semialdehyde + glutamate + H+ + NADH  (mitochondria)
   Genes: AASS or SCCPDH
   Evidence: PMID 235294, 4774398
   KEGG R02313; MetaNetX MNXR105347 Closed in the default model.

35. MAR04739, EC 1.2.1.31
   2-aminoadipate 6-semialdehyde + H2O + NAD+ -> 2 H+ + L-2-aminoadipate + NADH  (mitochondria)
   Genes: ALDH7A1
   KEGG R03102; MetaNetX MNXR95158 Closed in the default model.

36. MAR04597, EC 2.6.1.39
   2-oxoadipate + glutamate <-> AKG + L-2-aminoadipate  (mitochondria)
   Genes: AADAT
   Evidence: PMID 8087205
   KEGG R01939; MetaNetX MNXR95160

37. MAR04668, EC 1.5.1.10
   H2O + NADP+ + saccharopine -> 2-aminoadipate 6-semialdehyde + glutamate + H+ + NADPH  (mitochondria)
   Genes: AASS
   Evidence: PMID 2117549
   KEGG R02315; MetaNetX MNXR104236 Closed in the default model.

Genes: DLD, OGDH, DLST, AASS, AADAT, DHTKD1, OGDHL, SCCPDH, ALDH7A1, KMT2C, KMT2B, KMT2D, KMT2E, SETD1A, SUV39H1, DOT1L, NSD2, KMT5B, ASH1L, KMT2A, KMT5C, SETDB2, SETD1B, SETDB1, SETD7, NSD3, SUV39H2, NSD1, SETMAR, EHMT1, SETD2, KMT5A, SMYD3, EHMT2, SPCS1, SPCS2, SPCS3, SEC11A, SEC11C, TMLHE, SHMT2, ALDH9A1, BBOX1, PIPOX, EZH2, EZH1